One subsystem of fuc101 (y1zh2/the-GEM-of-Kosakonia), a genome-scale metabolic model of an organism or community that the file does not name: 385 reactions and 299 genes (part 2 of 3).
The model file names no subsystems; reactions are grouped by the subsystem or pathway that their identifiers have in BiGG, VMH, KEGG or MetaCyc, so a group may be only a fragment of its pathway.

136. D-glucose transport in via proton symport (periplasm)
   D-Glucose [periplasm] + H+ [periplasm] -> D-Glucose [cytosol] + H+ [cytosol]
   Genes: orf00696

137. L-glutamine transport via ABC system (periplasm), EC 3.6.3.21
   ATP [cytosol] + L-Glutamine [periplasm] + H2O [cytosol] -> ADP [cytosol] + L-Glutamine [cytosol] + H+ [cytosol] + Phosphate [cytosol]
   Genes: (orf01470 and orf01472) or (orf02958 and orf02959 and orf02960)

138. 4-aminobutyrate/glutamate antiport (periplasm)
   4-Aminobutanoate [cytosol] + L-Glutamate [periplasm] <-> 4-Aminobutanoate [periplasm] + L-Glutamate [cytosol]

139. L-glutamate transport via ABC system (periplasm), EC 3.6.3.21
   ATP [cytosol] + L-Glutamate [periplasm] + H2O [cytosol] -> ADP [cytosol] + L-Glutamate [cytosol] + H+ [cytosol] + Phosphate [cytosol]
   Genes: (orf02560 and orf02561 and orf02562) or (orf03081 and orf03082 and orf03083) or (orf00413 and orf00414 and orf00415 and orf00416) or (orf03080 and orf03081 and orf03082 and orf03083)

140. L-glutamate transport via proton symport, reversible (periplasm)
   L-Glutamate [periplasm] + H+ [periplasm] -> L-Glutamate [cytosol] + H+ [cytosol]
   Genes: orf03975

141. Glyceraldehyde facilitated diffusion (periplasm)
   D-Glyceraldehyde [periplasm] -> D-Glyceraldehyde [cytosol]
   Genes: orf04197

142. Sn-Glycerol 2-phosphate transport via ABC system (periplasm)
   ATP [cytosol] + Glycerol 2-phosphate [periplasm] + H2O [cytosol] -> ADP [cytosol] + Glycerol 2-phosphate [cytosol] + H+ [cytosol] + Phosphate [cytosol]
   Genes: orf00280 and orf00281 and orf00282 and orf00283

143. Sn-Glycerol 3-phosphate transport via ABC system (periplasm), EC 3.6.3.20
   ATP [cytosol] + Glycerol 3-phosphate [periplasm] + H2O [cytosol] -> ADP [cytosol] + Glycerol 3-phosphate [cytosol] + H+ [cytosol] + Phosphate [cytosol]
   Genes: (orf03742 and orf03743) or (orf00280 and orf00281 and orf00282 and orf00283)

144. Glycerol-3-phosphate : phosphate antiporter (periplasm)
   Glycerol 3-phosphate [periplasm] + Phosphate [cytosol] -> Glycerol 3-phosphate [cytosol] + Phosphate [periplasm]
   Genes: orf01423

145. D-glycerate transport via proton symport, reversible (periplasm)
   (R)-Glycerate [periplasm] + H+ [periplasm] -> (R)-Glycerate [cytosol] + H+ [cytosol]
   Genes: orf00532 or orf02281 or orf03461

146. Glycolate transport via proton symport, reversible (periplasm)
   Glycolate [periplasm] + H+ [periplasm] -> Glycolate [cytosol] + H+ [cytosol]
   Genes: orf00127

147. Glycolate transport via sodium symport (periplasm)
   Glycolate [periplasm] + Sodium [periplasm] -> Glycolate [cytosol] + Sodium [cytosol]
   Genes: orf03978

148. Glycerol transport via channel (periplasm)
   Glycerol [cytosol] -> Glycerol [periplasm]
   Genes: orf04197 (can also be spontaneous)

149. Guanine transport in via proton symport (periplasm)
   Guanine [periplasm] + H+ [periplasm] -> Guanine [cytosol] + H+ [cytosol]
   Genes: orf00079 or orf01321

150. Guanine transport via diffusion (periplasm)
   Guanine [periplasm] -> Guanine [cytosol]
   Genes: orf03981

151. L-gulonate transport
   L-gulonate [periplasm] + H+ [periplasm] -> L-gulonate [cytosol] + H+ [cytosol]

152. H2O transport via diffusion (periplasm)
   H2O [periplasm] -> H2O [cytosol]
   Genes: none (spontaneous)

153. H2s transport (periplasm)
   Hydrogen sulfide [cytosol] -> Hydrogen sulfide [periplasm]
   Genes: none (spontaneous)

154. 3-hydroxycinnamic acid transport via proton symport, reversible (periplasm)
   3-hydroxycinnamic acid [periplasm] + H+ [periplasm] -> 3-hydroxycinnamic acid [cytosol] + H+ [cytosol]
   Genes: orf00921

155. L-histidine transport via ABC system (periplasm), EC 3.6.3.21
   ATP [cytosol] + H2O [cytosol] + L-Histidine [periplasm] -> ADP [cytosol] + H+ [cytosol] + L-Histidine [cytosol] + Phosphate [cytosol]
   Genes: orf02315 or (orf00413 and orf00414 and orf00415 and orf00416) or (orf01372 and orf01373 and orf01374 and orf01375)

156. L-histidine reversible transport via proton symport (periplasm)
   H+ [periplasm] + L-Histidine [periplasm] -> H+ [cytosol] + L-Histidine [cytosol]
   Genes: orf00259 or orf03568

157. L-homoserineserine efflux via proton symport
   H+ [periplasm] + L-Homoserine [cytosol] -> H+ [cytosol] + L-Homoserine [periplasm]
   Genes: orf02067 or orf02955 or orf04114

158. 3-(3-hydroxyphenyl)propionate transport via proton symport, reversible (periplasm)
   3-(3-hydroxy-phenyl)propionate [periplasm] + H+ [periplasm] -> 3-(3-hydroxy-phenyl)propionate [cytosol] + H+ [cytosol]
   Genes: orf00921

159. Hypoxanthine transport (periplasm)
   Hypoxanthine [periplasm] -> Hypoxanthine [cytosol]
   Genes: orf03981

160. Isocitrate transport periplasm
   Isocitrate [periplasm] -> Isocitrate [cytosol]

161. L-idonate transport via proton symport, reversible (periplasm), EC 3.6.3
   H+ [periplasm] + L-Idonate [periplasm] -> H+ [cytosol] + L-Idonate [cytosol]

162. Isethionate transport via ABC system (periplasm)
   ATP [cytosol] + H2O [cytosol] + Isethionic acid [periplasm] -> ADP [cytosol] + H+ [cytosol] + Isethionic acid [cytosol] + Phosphate [cytosol]
   Genes: orf02810 or (orf02810 and orf02812) or (orf02810 and orf02813) or (orf02810 and orf02812 and orf02813)

163. L-alanyl-D-glutamate transport in via proton symport (periplasm)
   L-alanine-D-glutamate [periplasm] + H+ [periplasm] -> L-alanine-D-glutamate [cytosol] + H+ [cytosol]
   Genes: orf02430

164. L-alanyl-L-glutamate transport in via proton symport (periplasm)
   L-alanine-L-glutamate [periplasm] + H+ [periplasm] -> L-alanine-L-glutamate [cytosol] + H+ [cytosol]
   Genes: orf02430

165. L-cysteate transport via ABC system (periplasm)
   L-Cysteate [periplasm] + ATP [cytosol] + H2O [cytosol] -> L-Cysteate [cytosol] + ADP [cytosol] + H+ [cytosol] + Phosphate [cytosol]

166. Lipoate transport via proton symport (periplasm)
   H+ [periplasm] + Lipoate [periplasm] -> H+ [cytosol] + Lipoate [cytosol]

167. L-Lyxose transport via proton symport (periplasm)
   H+ [periplasm] + L-Lyxose [periplasm] -> H+ [cytosol] + L-Lyxose [cytosol]
   Genes: orf04217

168. L-lactate reversible transport via proton symport (periplasm)
   H+ [periplasm] + L-Lactate [periplasm] -> H+ [cytosol] + L-Lactate [cytosol]
   Genes: orf00127

169. D-Malate transport via proton symport (2 H) (periplasm)
   2 H+ [periplasm] + D-Malate [periplasm] -> 2 H+ [cytosol] + D-Malate [cytosol]
   Genes: orf00198

170. Maltohexaose transport via ABC system (periplasm)
   ATP [cytosol] + H2O [cytosol] + Maltohexaose [periplasm] -> ADP [cytosol] + H+ [cytosol] + Maltohexaose [cytosol] + Phosphate [cytosol]
   Genes: (orf01520 and orf04024 and orf04026) or (orf04023 and orf04024 and orf04025 and orf04026)

171. Maltopentaose transport via ABC system (periplasm)
   ATP [cytosol] + H2O [cytosol] + Maltopentaose [periplasm] -> ADP [cytosol] + H+ [cytosol] + Maltopentaose [cytosol] + Phosphate [cytosol]
   Genes: (orf01520 and orf04024 and orf04026) or (orf04023 and orf04024 and orf04025 and orf04026)

172. Maltotriose transport via ABC system (periplasm), EC 3.6.3
   ATP [cytosol] + H2O [cytosol] + Maltotriose [periplasm] -> ADP [cytosol] + H+ [cytosol] + Maltotriose [cytosol] + Phosphate [cytosol]
   Genes: (orf01520 and orf04024 and orf04026) or (orf04023 and orf04024 and orf04025 and orf04026)

173. Maltotetraose transport via ABC system (periplasm), EC 3.6.3
   ATP [cytosol] + H2O [cytosol] + Maltotetraose [periplasm] -> ADP [cytosol] + H+ [cytosol] + Maltotetraose [cytosol] + Phosphate [cytosol]
   Genes: (orf01520 and orf04024 and orf04026) or (orf04023 and orf04024 and orf04025 and orf04026)

174. Maltose transport via ABC system (periplasm), EC 3.6.3.19
   ATP [cytosol] + H2O [cytosol] + Maltose [periplasm] -> ADP [cytosol] + H+ [cytosol] + Maltose [cytosol] + Phosphate [cytosol]
   Genes: (orf01520 and orf04024 and orf04026) or (orf04023 and orf04024 and orf04025 and orf04026)

175. Malate transport via proton symport (2 H) (periplasm)
   2 H+ [periplasm] + L-Malate [periplasm] -> 2 H+ [cytosol] + L-Malate [cytosol]
   Genes: orf00198

176. Malate transport via proton symport (3 H) (periplasm)
   3 H+ [periplasm] + L-Malate [periplasm] -> 3 H+ [cytosol] + L-Malate [cytosol]
   Genes: orf03924

177. Mannose-6-phosphate transport via phosphate antiport (periplasm)
   D-Mannose 6-phosphate [periplasm] + 2 Phosphate [cytosol] -> D-Mannose 6-phosphate [cytosol] + 2 Phosphate [periplasm]

178. Methanol reversible transport via diffusion (periplasm)
   Methanol [periplasm] -> Methanol [cytosol]
   Genes: none (spontaneous)

179. D-methionine transport via ABC system (periplasm)
   ATP [cytosol] + H2O [cytosol] + D-Methionine [periplasm] -> ADP [cytosol] + H+ [cytosol] + D-Methionine [cytosol] + Phosphate [cytosol]
   Genes: (orf03202 and orf03488) or (orf03246 and orf03247) or (orf03487 and orf03489) or (orf03202 and orf03245 and orf03247) or (orf03487 and orf03488 and orf03489)

180. 1-O-methyl-Beta-D-glucuronate transport via proton symport (periplasm)
   H+ [periplasm] + 1-O-methyl-Beta-D-glucuronate [periplasm] -> H+ [cytosol] + 1-O-methyl-Beta-D-glucuronate [cytosol]
   Genes: orf01810

181. L-methionine S-oxide transport via ABC system (periplasm)
   ATP [cytosol] + H2O [cytosol] + L-Methionine Sulfoxide [periplasm] -> ADP [cytosol] + H+ [cytosol] + L-Methionine Sulfoxide [cytosol] + Phosphate [cytosol]

182. L-methionine R-oxide transport via ABC system (periplasm)
   ATP [cytosol] + H2O [cytosol] + L-methionine-R-sulfoxide [periplasm] -> ADP [cytosol] + H+ [cytosol] + L-methionine-R-sulfoxide [cytosol] + Phosphate [cytosol]

183. Magnesium transport in via proton symport (periplasm)
   H+ [periplasm] + Magnesium [periplasm] -> H+ [cytosol] + Magnesium [cytosol]
   Genes: orf02152

184. S-methylmethionine permease (periplasm)
   H+ [periplasm] + S-Methyl-L-methionine [periplasm] -> H+ [cytosol] + S-Methyl-L-methionine [cytosol]
   Genes: orf00842

185. Methanesulfonate transport via ABC system (periplasm)
   ATP [cytosol] + H2O [cytosol] + Methanesulfonate [periplasm] -> ADP [cytosol] + H+ [cytosol] + Methanesulfonate [cytosol] + Phosphate [cytosol]
   Genes: orf02810 or (orf02810 and orf02812) or (orf02810 and orf02813) or (orf02810 and orf02812 and orf02813)

186. Passive diffusion
   M-Xylene [periplasm] -> M-Xylene [cytosol]

187. Nitrogen exchange, diffusion (periplasm)
   Nitrogen [periplasm] -> Nitrogen [cytosol]

188. Nicotinic acid uptake (periplasm)
   Nicotinate [periplasm] -> Nicotinate [cytosol]

189. Ammonia transport out via proton antiport
   H+ [periplasm] + Ammonium [cytosol] -> H+ [cytosol] + Ammonium [periplasm]
   Genes: orf01894

190. Nickel transport out via antiport (periplasm)
   H+ [periplasm] + Potassium [periplasm] + Nickel [cytosol] -> H+ [cytosol] + Potassium [cytosol] + Nickel [periplasm]
   Genes: orf03759

191. NMN permease (periplasm)
   NMN [periplasm] -> NMN [cytosol]
   Genes: orf03022 or orf04006

192. Nitrate transport via ABC system (periplasm), EC 3.6.3.26
   ATP [cytosol] + H2O [cytosol] + Nitrate [periplasm] -> ADP [cytosol] + H+ [cytosol] + Nitrate [cytosol] + Phosphate [cytosol]
   Genes: orf02249 or (orf02247 and orf02249) or (orf02248 and orf02249) or (orf02247 and orf02248 and orf02249)

193. Oxaloacetate transport via proton symport 2 H  periplasm
   2 H+ [periplasm] + Oxaloacetate [periplasm] -> 2 H+ [cytosol] + Oxaloacetate [cytosol]
   Genes: orf00198

194. Orotate transport via proton symport (2 H) (periplasm)
   2 H+ [periplasm] + Orotate [periplasm] -> 2 H+ [cytosol] + Orotate [cytosol]
   Genes: orf00198

195. Phosphatidate transport via ABC system (n-C12:0, periplasm)
   ATP [cytosol] + H2O [cytosol] + 1,2-didodecanoyl-sn-glycerol 3-phosphate [cytosol] -> ADP [cytosol] + H+ [cytosol] + 1,2-didodecanoyl-sn-glycerol 3-phosphate [periplasm] + Phosphate [cytosol]
   Genes: orf02832 or orf03275

196. Phosphatidate transport via ABC system (n-C14:0, periplasm)
   ATP [cytosol] + H2O [cytosol] + 1,2-ditetradecanoyl-sn-glycerol 3-phosphate [cytosol] -> ADP [cytosol] + H+ [cytosol] + 1,2-ditetradecanoyl-sn-glycerol 3-phosphate [periplasm] + Phosphate [cytosol]
   Genes: orf02832 or orf03275

197. Phosphatidate transport via ABC system (n-C14:1, periplasm)
   ATP [cytosol] + H2O [cytosol] + 1,2-ditetradec-7-enoyl-sn-glycerol 3-phosphate [cytosol] -> ADP [cytosol] + H+ [cytosol] + 1,2-ditetradec-7-enoyl-sn-glycerol 3-phosphate [periplasm] + Phosphate [cytosol]
   Genes: orf02832 or orf03275

198. Phosphatidate transport via ABC system (n-C16:0, periplasm)
   ATP [cytosol] + H2O [cytosol] + 1,2-dihexadecanoyl-sn-glycerol 3-phosphate [cytosol] -> ADP [cytosol] + H+ [cytosol] + 1,2-dihexadecanoyl-sn-glycerol 3-phosphate [periplasm] + Phosphate [cytosol]
   Genes: orf02832 or orf03275

199. Phosphatidate transport via ABC system (n-C16:1, periplasm)
   ATP [cytosol] + H2O [cytosol] + 1,2-dihexadec-9-enoyl-sn-glycerol 3-phosphate [cytosol] -> ADP [cytosol] + H+ [cytosol] + 1,2-dihexadec-9-enoyl-sn-glycerol 3-phosphate [periplasm] + Phosphate [cytosol]
   Genes: orf02832 or orf03275

200. Phosphatidate transport via ABC system (n-C18:0, periplasm)
   ATP [cytosol] + H2O [cytosol] + 1,2-dioctadecanoyl-sn-glycerol 3-phosphate [cytosol] -> ADP [cytosol] + H+ [cytosol] + 1,2-dioctadecanoyl-sn-glycerol 3-phosphate [periplasm] + Phosphate [cytosol]
   Genes: orf02832 or orf03275

201. Phosphatidate transport via ABC system (n-C18:1, periplasm)
   ATP [cytosol] + H2O [cytosol] + 1,2-dioctadec-11-enoyl-sn-glycerol 3-phosphate [cytosol] -> ADP [cytosol] + H+ [cytosol] + 1,2-dioctadec-11-enoyl-sn-glycerol 3-phosphate [periplasm] + Phosphate [cytosol]
   Genes: orf02832 or orf03275

202. Phosphatidylethanolamine transport via ABC system (n-C12:0, periplasm)
   ATP [cytosol] + H2O [cytosol] + Phosphatidylethanolamine (didodecanoyl, n-C12:0) [cytosol] -> ADP [cytosol] + H+ [cytosol] + Phosphatidylethanolamine (didodecanoyl, n-C12:0) [periplasm] + Phosphate [cytosol]
   Genes: orf02832 or orf03275

203. Phosphatidylethanolamine transport via ABC system (n-C14:0, periplasm)
   ATP [cytosol] + H2O [cytosol] + Phosphatidylethanolamine (ditetradecanoyl, n-C14:0) [cytosol] -> ADP [cytosol] + H+ [cytosol] + Phosphatidylethanolamine (ditetradecanoyl, n-C14:0) [periplasm] + Phosphate [cytosol]
   Genes: orf02832 or orf03275

204. Phosphatidylethanolamine transport via ABC system (n-C14:1, periplasm)
   ATP [cytosol] + H2O [cytosol] + Phosphatidylethanolamine (ditetradec-7-enoyl, n-C14:1) [cytosol] -> ADP [cytosol] + H+ [cytosol] + Phosphatidylethanolamine (ditetradec-7-enoyl, n-C14:1) [periplasm] + Phosphate [cytosol]
   Genes: orf02832 or orf03275

205. Phosphatidylethanolamine transport via ABC system (n-C16:0, periplasm)
   ATP [cytosol] + H2O [cytosol] + Phosphatidylethanolamine (dihexadecanoyl, n-C16:0) [cytosol] -> ADP [cytosol] + H+ [cytosol] + Phosphatidylethanolamine (dihexadecanoyl, n-C16:0) [periplasm] + Phosphate [cytosol]
   Genes: orf02832 or orf03275

206. Phosphatidylethanolamine transport via ABC system (n-C16:1, periplasm)
   ATP [cytosol] + H2O [cytosol] + Phosphatidylethanolamine (dihexadec-9enoyl, n-C16:1) [cytosol] -> ADP [cytosol] + H+ [cytosol] + Phosphatidylethanolamine (dihexadec-9enoyl, n-C16:1) [periplasm] + Phosphate [cytosol]
   Genes: orf02832 or orf03275

207. Phosphatidylethanolamine transport via ABC system (n-C18:0, periplasm)
   ATP [cytosol] + H2O [cytosol] + Phosphatidylethanolamine (dioctadecanoyl, n-C18:0) [cytosol] -> ADP [cytosol] + H+ [cytosol] + Phosphatidylethanolamine (dioctadecanoyl, n-C18:0) [periplasm] + Phosphate [cytosol]
   Genes: orf02832 or orf03275

208. Phosphatidylethanolamine transport via ABC system (n-C18:1, periplasm)
   ATP [cytosol] + H2O [cytosol] + Phosphatidylethanolamine (dioctadec-11-enoyl, n-C18:1) [cytosol] -> ADP [cytosol] + H+ [cytosol] + Phosphatidylethanolamine (dioctadec-11-enoyl, n-C18:1) [periplasm] + Phosphate [cytosol]
   Genes: orf02832 or orf03275

209. Phosphoenolpyruvate phosphate antiporter periplasm
   Phosphoenolpyruvate [periplasm] + Phosphate [cytosol] -> Phosphoenolpyruvate [cytosol] + Phosphate [periplasm]

210. N-Acetyl-D-glucosamine transport via PEP:Pyr PTS  (periplasm)
   N-Acetyl-D-glucosamine [periplasm] + Phosphoenolpyruvate [cytosol] -> N-Acetyl-D-glucosamine 6-phosphate [cytosol] + Pyruvate [cytosol]
   Genes: (orf01220 and orf01221) or (orf01221 and orf03067) or (orf01219 and orf01221 and orf02674) or (orf01219 and orf01220 and orf01221 and orf02674)

211. N-acetyl-D-mannosamine transport via PTS  (periplasm)
   N-Acetyl-D-mannosamine [periplasm] + Phosphoenolpyruvate [cytosol] -> N-Acetyl-D-mannosamine 6-phosphate [cytosol] + Pyruvate [cytosol]
   Genes: (orf01221 and orf01868 and orf01869) or (orf01220 and orf01221 and orf01868 and orf01869 and orf01870)

212. N-acetylmuramate transport via PEP:Pyr PTS (periplasm)
   N-Acetylmuramate [periplasm] + Phosphoenolpyruvate [cytosol] -> N-acetylmuramate 6-phosphate [cytosol] + Pyruvate [cytosol]
   Genes: (orf01219 and orf01220 and orf01221) or (orf01219 and orf01220 and orf01221 and orf03726)

213. Arbutin transport via PEP:Pyr PTS (periplasm)
   Arbutin [periplasm] + Phosphoenolpyruvate [cytosol] -> Arbutin 6-phosphate [cytosol] + Pyruvate [cytosol]
   Genes: (orf00887 and orf01220 and orf01221) or (orf00888 and orf01220 and orf01221) or (orf01220 and orf01221 and orf01493)

214. L-ascorbate transport via PEP:Pyr PTS (periplasm)
   L-Ascorbate [periplasm] + Phosphoenolpyruvate [cytosol] -> L-ascorbate-6-phosphate [cytosol] + Pyruvate [cytosol]
   Genes: orf01220 and orf01221

215. Cellobiose transport via PEPPyr PTS
   Cellobiose [extracellular space] + Phosphoenolpyruvate [cytosol] -> 6-Phospho-beta-D-glucosyl-(1,4)-D-glucose [cytosol] + Pyruvate [cytosol]
   Genes: orf00796 or orf04072 or (orf00035 and orf01220 and orf01221) or (orf00465 and orf00796 and orf03691) or (orf00888 and orf01220 and orf01221) or (orf00465 and orf00784 and orf00796 and orf04072) or (orf00465 and orf00796 and orf03691 and orf04073)

216. Chitobiose transport via PEP:Pyr PTS (periplasm)
   N,N'-diacetylchitobiose [periplasm] + Phosphoenolpyruvate [cytosol] -> Diacetylchitobiose-6-phosphate [cytosol] + Pyruvate [cytosol]
   Genes: orf01220 or (orf00035 and orf01220 and orf01221)

217. Fructose transport via PEP:Pyr PTS (f6p generating) (periplasm)
   D-Fructose [periplasm] + Phosphoenolpyruvate [cytosol] -> D-Fructose 6-phosphate [cytosol] + Pyruvate [cytosol]
   Genes: (orf01221 and orf01868 and orf01869) or (orf01220 and orf01221 and orf01868 and orf01869 and orf01870)

218. D-fructose transport via PEP:Pyr PTS (periplasm)
   D-Fructose [periplasm] + Phosphoenolpyruvate [cytosol] -> D-Fructose 1-phosphate [cytosol] + Pyruvate [cytosol]
   Genes: orf00796 or orf01221 or (orf01220 and orf01221 and orf01463 and orf01465)

219. Galactitol transport via PEP:Pyr PTS (periplasm)
   Galactitol [periplasm] + Phosphoenolpyruvate [cytosol] -> Galactitol 1-phosphate [cytosol] + Pyruvate [cytosol]
   Genes: (orf00527 and orf01220 and orf01221) or (orf00526 and orf00527 and orf01220 and orf01221) or (orf00526 and orf00527 and orf00528 and orf01220 and orf01221)

220. D-glucosamine transport via PEP:Pyr PTS (periplasm)
   D-Glucosamine [periplasm] + Phosphoenolpyruvate [cytosol] -> D-Glucosamine 6-phosphate [cytosol] + Pyruvate [cytosol]
   Genes: (orf01221 and orf01868 and orf01869) or (orf01220 and orf01221 and orf01868 and orf01869 and orf01870)

221. D-glucose transport via PEP:Pyr PTS (periplasm)
   D-Glucose [periplasm] + Phosphoenolpyruvate [cytosol] -> D-Glucose 6-phosphate [cytosol] + Pyruvate [cytosol]
   Genes: (orf01219 and orf01221) or (orf01219 and orf01220 and orf01221) or (orf01219 and orf01221 and orf02674) or (orf01221 and orf01868 and orf01869) or (orf01219 and orf01220 and orf01221 and orf02414) or (orf01219 and orf01220 and orf01221 and orf02674) or (orf01220 and orf01221 and orf01868 and orf01869 and orf01870)

222. Maltose transport via PEP:Pyr PTS (periplasm)
   Maltose [periplasm] + Phosphoenolpyruvate [cytosol] -> Maltose 6'-phosphate [cytosol] + Pyruvate [cytosol]
   Genes: (orf01219 and orf01221) or (orf01219 and orf01220 and orf01221) or (orf01219 and orf01220 and orf01221 and orf02414)

223. 2-O-alpha-mannosyl-D-glycerate transport via PEP:Pyr PTS (periplasm)
   2(alpha-D-Mannosyl)-D-glycerate [periplasm] + Phosphoenolpyruvate [cytosol] -> 2(alpha-D-Mannosyl-6-phosphate)-D-glycerate [cytosol] + Pyruvate [cytosol]
   Genes: orf01220 and orf01221

224. D-mannose transport via PEP:Pyr PTS (periplasm)
   D-Mannose [periplasm] + Phosphoenolpyruvate [cytosol] -> D-Mannose 6-phosphate [cytosol] + Pyruvate [cytosol]
   Genes: (orf01221 and orf01868 and orf01869) or (orf01220 and orf01221 and orf01868 and orf01869 and orf01870)

225. Mannitol transport via PEP:Pyr PTS (periplasm)
   D-Mannitol [periplasm] + Phosphoenolpyruvate [cytosol] -> D-Mannitol 1-phosphate [cytosol] + Pyruvate [cytosol]
   Genes: orf01221 or (orf01220 and orf01221) or (orf00131 and orf01220 and orf01221) or (orf00900 and orf00901 and orf00902 and orf01220 and orf01221)

226. D-sorbitol transport via PEP:Pyr PTS (periplasm)
   Phosphoenolpyruvate [cytosol] + D-Sorbitol [periplasm] -> Pyruvate [cytosol] + D-Sorbitol 6-phosphate [cytosol]
   Genes: orf00900 and orf00901 and orf00902 and orf01220 and orf01221

227. Sucrose transport via PEP:Pyr  (periplasm)
   Phosphoenolpyruvate [cytosol] + Sucrose [periplasm] -> Pyruvate [cytosol] + Sucrose 6-phosphate [cytosol]
   Genes: orf00943 or (orf01219 and orf01220 and orf01221)

228. D Tagatose transport via PEPPyr PTS periplasm
   Phosphoenolpyruvate [cytosol] + D-Tagatose [periplasm] -> Pyruvate [cytosol] + D-Tagatose-1-phosphate [cytosol]
   Genes: orf01220

229. Trehalose transport via PEP:Pyr PTS (periplasm), EC 2.7.1.69
   Phosphoenolpyruvate [cytosol] + Trehalose [periplasm] -> Pyruvate [cytosol] + Alpha,alpha'-Trehalose 6-phosphate [cytosol]
   Genes: (orf01219 and orf01220 and orf01221) or (orf01219 and orf01221 and orf03261) or (orf01219 and orf01220 and orf01221 and orf03261)

230. Phosphatidylglycerol transport via ABC system (n-C12:0, periplasm)
   ATP [cytosol] + H2O [cytosol] + Phosphatidylglycerol (didodecanoyl, n-C12:0) [cytosol] -> ADP [cytosol] + H+ [cytosol] + Phosphatidylglycerol (didodecanoyl, n-C12:0) [periplasm] + Phosphate [cytosol]
   Genes: orf02832 or orf03275

231. Phosphatidylglycerol transport via ABC system (n-C14:0, periplasm)
   ATP [cytosol] + H2O [cytosol] + Phosphatidylglycerol (ditetradecanoyl, n-C14:0) [cytosol] -> ADP [cytosol] + H+ [cytosol] + Phosphatidylglycerol (ditetradecanoyl, n-C14:0) [periplasm] + Phosphate [cytosol]
   Genes: orf02832 or orf03275

232. Phosphatidylglycerol transport via ABC system (n-C14:1, periplasm)
   ATP [cytosol] + H2O [cytosol] + Phosphatidylglycerol (ditetradec-7-enoyl, n-C14:1) [cytosol] -> ADP [cytosol] + H+ [cytosol] + Phosphatidylglycerol (ditetradec-7-enoyl, n-C14:1) [periplasm] + Phosphate [cytosol]
   Genes: orf02832 or orf03275

233. Phosphatidylglycerol transport via ABC system (n-C16:0, periplasm)
   ATP [cytosol] + H2O [cytosol] + Phosphatidylglycerol (dihexadecanoyl, n-C16:0) [cytosol] -> ADP [cytosol] + H+ [cytosol] + Phosphatidylglycerol (dihexadecanoyl, n-C16:0) [periplasm] + Phosphate [cytosol]
   Genes: orf02832 or orf03275

234. Phosphatidylglycerol transport via ABC system (n-C16:1, periplasm)
   ATP [cytosol] + H2O [cytosol] + Phosphatidylglycerol (dihexadec-9-enoyl, n-C16:1) [cytosol] -> ADP [cytosol] + H+ [cytosol] + Phosphatidylglycerol (dihexadec-9-enoyl, n-C16:1) [periplasm] + Phosphate [cytosol]
   Genes: orf02832 or orf03275

235. Phosphatidylglycerol transport via ABC system (n-C18:0, periplasm)
   ATP [cytosol] + H2O [cytosol] + Phosphatidylglycerol (dioctadecanoyl, n-C18:0) [cytosol] -> ADP [cytosol] + H+ [cytosol] + Phosphatidylglycerol (dioctadecanoyl, n-C18:0) [periplasm] + Phosphate [cytosol]
   Genes: orf02832 or orf03275

236. Phosphatidylglycerol transport via ABC system (n-C18:1, periplasm)
   ATP [cytosol] + H2O [cytosol] + Phosphatidylglycerol (dioctadec-11-enoyl, n-C18:1) [cytosol] -> ADP [cytosol] + H+ [cytosol] + Phosphatidylglycerol (dioctadec-11-enoyl, n-C18:1) [periplasm] + Phosphate [cytosol]
   Genes: orf02832 or orf03275

237. Phosphatidylglycerophosphate transport via ABC system (n-C12:0, periplasm)
   ATP [cytosol] + H2O [cytosol] + Phosphatidylglycerophosphate (didodecanoyl, n-C12:0) [cytosol] -> ADP [cytosol] + H+ [cytosol] + Phosphatidylglycerophosphate (didodecanoyl, n-C12:0) [periplasm] + Phosphate [cytosol]
   Genes: orf02832 or orf03275

238. Phosphatidylglycerophosphate transport via ABC system (n-C14:0, periplasm)
   ATP [cytosol] + H2O [cytosol] + Phosphatidylglycerophosphate (ditetradecanoyl, n-C14:0) [cytosol] -> ADP [cytosol] + H+ [cytosol] + Phosphatidylglycerophosphate (ditetradecanoyl, n-C14:0) [periplasm] + Phosphate [cytosol]
   Genes: orf02832 or orf03275

239. Phosphatidylglycerophosphate transport via ABC system (n-C14:1, periplasm)
   ATP [cytosol] + H2O [cytosol] + Phosphatidylglycerophosphate (ditetradec-7-enoyl, n-C14:1) [cytosol] -> ADP [cytosol] + H+ [cytosol] + Phosphatidylglycerophosphate (ditetradec-7-enoyl, n-C14:1) [periplasm] + Phosphate [cytosol]
   Genes: orf02832 or orf03275

240. Phosphatidylglycerophosphate transport via ABC system (n-C16:0, periplasm)
   ATP [cytosol] + H2O [cytosol] + Phosphatidylglycerophosphate (dihexadecanoyl, n-C16:0) [cytosol] -> ADP [cytosol] + H+ [cytosol] + Phosphatidylglycerophosphate (dihexadecanoyl, n-C16:0) [periplasm] + Phosphate [cytosol]
   Genes: orf02832 or orf03275

241. Phosphatidylglycerophosphate transport via ABC system (n-C16:1, periplasm)
   ATP [cytosol] + H2O [cytosol] + Phosphatidylglycerophosphate (dihexadec-9-enoyl, n-C16:1) [cytosol] -> ADP [cytosol] + H+ [cytosol] + Phosphatidylglycerophosphate (dihexadec-9-enoyl, n-C16:1) [periplasm] + Phosphate [cytosol]
   Genes: orf02832 or orf03275

242. Phosphatidylglycerophosphate transport via ABC system (n-C18:0, periplasm)
   ATP [cytosol] + H2O [cytosol] + Phosphatidylglycerophosphate (dioctadecanoyl, n-C18:0) [cytosol] -> ADP [cytosol] + H+ [cytosol] + Phosphatidylglycerophosphate (dioctadecanoyl, n-C18:0) [periplasm] + Phosphate [cytosol]
   Genes: orf02832 or orf03275

243. Phosphatidylglycerophosphate transport via ABC system (n-C18:1, periplasm)
   ATP [cytosol] + H2O [cytosol] + Phosphatidylglycerophosphate (dioctadec-11-enoyl, n-C18:1) [cytosol] -> ADP [cytosol] + H+ [cytosol] + Phosphatidylglycerophosphate (dioctadec-11-enoyl, n-C18:1) [periplasm] + Phosphate [cytosol]
   Genes: orf02832 or orf03275

244. Protoheme transport via ABC system  periplasm to cytosol
   ATP [cytosol] + H2O [cytosol] + Protoheme [periplasm] -> ADP [cytosol] + H+ [cytosol] + Protoheme [cytosol] + Phosphate [cytosol]
   Genes: orf03385 and orf03386 and orf03387

Subsystem: Transport, Inner Membrane